Folate metabolism in Salmonella enterica subsp enterica serovar Newport str CVM 22513
Subsystem of AGORA2 Salmonella enterica subsp enterica serovar Newport str CVM 22513, a genome-scale metabolic model of Salmonella enterica subsp enterica serovar Newport str CVM 22513, version 2.01. It holds 28 reactions and 28 genes.

1. 4-amino-4-deoxychorismate synthase (ADCS), EC 2.6.1.85
   chorismate + L-glutamine -> 4-amino-4-deoxychorismate + L-glutamate  (cytosol)
   Genes: 796732.3.1095_21.peg or 796732.3.3880_22.peg

2. 4-aminobenzoate synthase (ADCL), EC 4.1.3.38
   4-amino-4-deoxychorismate -> 4-Aminobenzoate + proton + Pyruvate  (cytosol)
   Genes: 796732.3.3232.peg

3. dihydropteroate synthase (DHPS), EC 2.5.1.15
   2-Amino-4-hydroxy-6-hydroxymethyl-7,8-dihydropteridine + 4-Aminobenzoate -> Dihydropteroate + Water  (cytosol)
   Genes: (SEEN513_RS23950 or WP_000764711.1) or WP_000445186.1

4. dihydrofolate synthase (DHFS), EC 6.3.2.12
   ATP + Dihydropteroate + L-glutamate -> ADP + 7,8-Dihydrofolate + proton + hydrogenphosphate  (cytosol)
   Genes: 796732.3.4442_11_19.peg

5. dihydrofolate reductase (DHFOR2), EC 1.5.1.3
   7,8-Dihydrofolate + Nicotinamide adenine dinucleotide phosphate <-> Folate + Nicotinamide adenine dinucleotide phosphate - reduced  (cytosol)
   Genes: SEEN513_RS16555

6. Dihydrofolate Reductase (DHFR), EC 1.5.1.3
   7,8-Dihydrofolate + proton + Nicotinamide adenine dinucleotide phosphate - reduced <-> Nicotinamide adenine dinucleotide phosphate + 5,6,7,8-Tetrahydrofolate  (cytosol)
   Genes: 796732.3.364_12.peg

7. 5-Formyltetrahydrofolate:L-glutamate N-formiminotransferase (5MTHFGLUNFT)
   5-formyltetrahydrofolate(2-) + L-glutamate <-> proton + N-Formyl-L-glutamate + 5,6,7,8-Tetrahydrofolate  (cytosol)
   Genes: SEEN513_RS23365 or WP_001285165.1

8. TetrahydrofolateL-glutamate gamma-ligase (ADP-forming) (FPGS_tm), EC 6.3.2.17
   ATP + L-glutamate + 5,6,7,8-Tetrahydrofolate -> ADP + proton + hydrogenphosphate + Tetrahydrofolyl-[Glu](2)  (cytosol)
   Genes: 796732.3.4442_11_19.peg

9. Glutamate formiminotransferase (EC 2.1.2.5) @ Glutamate formyltransferase (GLUFORT)
   5-Formiminotetrahydrofolate + L-glutamate <-> N-Formimidoyl-L-glutamate + proton + 5,6,7,8-Tetrahydrofolate  (cytosol)
   Genes: WP_001285165.1 or SEEN513_RS23365

10. Glycine Cleavage System (GLYCL), EC 2.1.2.10
   Glycine + Nicotinamide adenine dinucleotide + 5,6,7,8-Tetrahydrofolate -> Carbon dioxide + 5,10-Methylenetetrahydrofolate + Nicotinamide adenine dinucleotide - reduced + Ammonium  (cytosol)
   Genes: WP_001266937.1 or WP_000972963.1 or (WP_001028589.1 or SEEN513_RS03375)

11. methylenetetrahydrofolate reductase NADPH2 (METFR), EC 1.5.1.20
   5-Methyltetrahydrofolate + Nicotinamide adenine dinucleotide phosphate <-> 2 proton + 5,10-Methylenetetrahydrofolate + Nicotinamide adenine dinucleotide phosphate - reduced  (cytosol)
   Genes: SEEN513_RS19610

12. Methylenetetrahydrofolate Dehydrogenase (NADP) (MTHFD), EC 1.5.1.5
   5,10-Methylenetetrahydrofolate + Nicotinamide adenine dinucleotide phosphate <-> 5,10-Methenyltetrahydrofolate + Nicotinamide adenine dinucleotide phosphate - reduced  (cytosol)
   Genes: SEEN513_RS14100 and SEEN513_RS14100

13. aminomethyltransferase (FOMETR)
   5-formyltetrahydrofolate(2-) + proton <-> Water + 5,10-Methenyltetrahydrofolate  (cytosol)
   Genes: SEEN513_RS03375 or WP_001028589.1

14. Methenyltetrahydrofolate Cyclohydrolase (MTHFC), EC 3.5.4.9
   Water + 5,10-Methenyltetrahydrofolate <-> 10-Formyltetrahydrofolate + proton  (cytosol)
   Genes: SEEN513_RS14100 and SEEN513_RS14100

15. Folylpolyglutamate Synthetase (10Fthf) (FPGS7), EC 6.3.2.17
   10-Formyltetrahydrofolate + ATP + 4 L-glutamate -> 10-formyltetrahydrofolate-[Glu](5) + ADP + 3 Water + proton + hydrogenphosphate  (cytosol)
   Genes: SEEN513_RS04105 and SEEN513_RS04105

16. formyltetrahydrofolate deformylase (FTHFD), EC 3.5.1.10
   10-Formyltetrahydrofolate + Water -> Formate + proton + 5,6,7,8-Tetrahydrofolate  (cytosol)
   Genes: WP_001191156.1 or SEEN513_RS07435

17. rxn03005 (THFHL)
   N2-Formyl-N1-(5-phospho-D-ribosyl)glycinamide + 2 proton + 5,6,7,8-Tetrahydrofolate <-> N1-(5-Phospho-D-ribosyl)glycinamide + Water + 5,10-Methenyltetrahydrofolate  (cytosol)
   Genes: SEEN513_RS03375 or WP_001028589.1

18. dihydropteroate synthase (FOLD3), EC 2.5.1.15
   2-Amino-4-hydroxy-6-hydroxymethyl-7,8-dihydropteridine diphosphate + 4-Aminobenzoate -> Dihydropteroate + Diphosphate  (cytosol)
   Genes: 796732.3.917.peg

19. Meso-diaminopimelate D-dehydrogenase (DAPMDH), EC 1.4.1.16
   meso-2,6-Diaminoheptanedioate + Water + Nicotinamide adenine dinucleotide phosphate <-> proton + L-2-Amino-6-oxopimelate + Nicotinamide adenine dinucleotide phosphate - reduced + Ammonium  (cytosol)
   Genes: 796732.3.618.peg

20. Dihydroneopterin triphosphate pyrophosphatase (DNTPPA), EC 3.6.1.-
   7,8-dihydroneopterin 3-triphosphate(4-) + Water -> Dihydroneopterin monophosphate + proton + Diphosphate  (cytosol)

21. Dihydroneopterin monophosphate dephosphorylase (DNMPPA), EC 3.6.1.-
   Dihydroneopterin monophosphate + Water -> Dihydroneopterin + hydrogenphosphate  (cytosol)

22. dihydroneopterin aldolase (DHNPA), EC 4.1.2.25
   Dihydroneopterin -> 2-Amino-4-hydroxy-6-hydroxymethyl-7,8-dihydropteridine + glycolaldehyde  (cytosol)
   Genes: 796732.3.836_7.peg

23. 2-amino-4-hydroxy-6-hydroxymethyldihydropteridine diphosphokinase (HPPK), EC 2.7.6.3
   2-Amino-4-hydroxy-6-hydroxymethyl-7,8-dihydropteridine + ATP -> 2-Amino-4-hydroxy-6-hydroxymethyl-7,8-dihydropteridine diphosphate + AMP + proton  (cytosol)
   Genes: 796732.3.472.peg

24. 5-Formethyltetrahydrofolate Cyclo-Ligase (FTHFCL), EC 6.3.3.2
   5-formyltetrahydrofolate(2-) + ATP -> ADP + 5,10-Methenyltetrahydrofolate + hydrogenphosphate  (cytosol)
   Genes: (SEEN513_RS25395 or WP_012512869.1) or WP_001263753.1

25. GTP 7, 8-8, 9-Dihydrolase (r0120), EC 3.5.4.16
   GTP + Water -> Formamidopyrimidine nucleoside triphosphate  (cytosol)
   Genes: SEEN513_RS04975

26. Formamidopyrimidine Nucleoside Triphosphate 7, 8-8, 9-Dihydrolase (r0775), EC 3.5.4.16
   Formamidopyrimidine nucleoside triphosphate + Water -> 2,5-Diaminopyrimidine nucleoside triphosphate + Formate + proton  (cytosol)
   Genes: SEEN513_RS04975

27. GTP 7, 8-8, 9-Dihydrolase (r0777), EC 3.5.4.16
   2,5-Diaminopyrimidine nucleoside triphosphate -> 2,5-Diamino-6-(5-triphosphoryl-3,4-trihydroxy-2-oxopentyl)- amino-4-oxopyrimidine  (cytosol)
   Genes: SEEN513_RS04975

28. 2-Amino-4-Hydroxy-6- (Erythro-1, 2, 3-Trihydroxypropyl) Dihydropteridine Triphosphate 7, 8-8, 9-Dihydrolase (r0708), EC 3.5.4.16
   7,8-dihydroneopterin 3-triphosphate(4-) + Water -> 2,5-Diamino-6-(5-triphosphoryl-3,4-trihydroxy-2-oxopentyl)- amino-4-oxopyrimidine  (cytosol)
   Genes: SEEN513_RS04975